Cationic antimicrobial peptide (CAMP) resistance - Rickettsia rickettsii Colombia
KEGG pathway rrc01503
Organism: Rickettsia rickettsii Colombia (Prokaryotes > Bacteria > Alphaproteobacteria > Rickettsia)
Genes are placed on KEGG's reference pathway by orthology. The organism may not use every step.
Class: Human Diseases > Drug resistance: antimicrobial

Cationic antimicrobial peptides (CAMPs) play an important role in host defense against microbial infection and are key components of the innate immune response. These are found among all classes of life ranging from prokaryotes to humans. In addition to the natural peptides, thousands of synthetic variants have been produced. CAMPs weaken the integrity of the bacterial inner and outer membranes and subsequently kill bacterial cells. On the other hand, bacteria have developed a number of mechanisms against CAMPs. These resistance mechanisms include decreased affinity to CAMPs by substitution of anionic cell surface constituents with cationic molecules; biosynthesis and crosslinking of cell envelope components; external trapping mechanisms that bind or neutralize the CAMPs by direct secretion of proteins, or the release of CAMPs binding molecules from the host cell surface; membrane efflux pumps; and production of peptidases.

Interactions and regulation (reference wiring, genes placed by orthology)
* RPL_00035 [lpxA] activates KDO2-lipid A.

Genes
* RPL_00945: endopeptidase [K04771; EC 3.4.21.107]
* RPL_01725: outer membrane protein tolC precursor [K12340]
* RPL_00035: UDP-N-acetylglucosamine acyltransferase [K00677; EC 2.3.1.129]
